Citrate cycle (TCA cycle) in Mannheimia haemolytica M42548
Subsystem of Path2Models BMID000000142234, a genome-scale metabolic model of Mannheimia haemolytica M42548. It holds 26 reactions and 26 genes.
The model assigns no subsystems; reactions are grouped by the KEGG pathway of their KEGG reaction, so a group may be only a fragment of its pathway. Arrows are two-way because the pipeline did not curate directions.

- H(+) + oxalatosuccinate(3-) <=> CO(2) + 2-oxoglutarate in the intracellular. oxalosuccinate carboxy-lyase (2-oxoglutarate-forming) (EC 1.1.1.41, 1.1.1.42, 4.1.1.-), encoded by MHH_c20250. KEGG R00268.
- 2 H(+) + 2-oxoglutarate + Thiamine diphosphate <=> CO(2) + 3-Carboxy-1-hydroxypropyl-ThPP in the intracellular. R00621 (EC 1.2.4.2), encoded by MHH_c18300 or MHH_c18290 or MHH_c22030. KEGG R00621.
- [Dihydrolipoyllysine-residue succinyltransferase] S-succinyldihydrolipoyllysine + Thiamine diphosphate <=> 3-Carboxy-1-hydroxypropyl-ThPP + Enzyme N6-(lipoyl)lysine in the intracellular. R03316 (EC 1.2.4.2), encoded by MHH_c18300 or MHH_c18290 or MHH_c22030. KEGG R03316.
- H(+) + [Dihydrolipoyllysine-residue acetyltransferase] S-acetyldihydrolipoyllysine + Thiamine diphosphate <=> 2-Hydroxyethyl-ThPP + Enzyme N6-(lipoyl)lysine in the intracellular. R03270 (EC 1.2.4.1), encoded by MHH_c22050 or MHH_c22030 or MHH_c22040. KEGG R03270.
- H(+) + H(+) + pyruvate + Thiamine diphosphate <=> CO(2) + 2-Hydroxyethyl-ThPP in the intracellular. pyruvate:thiamin diphosphate acetaldehydetransferase (decarboxylating) (EC 1.2.4.1, 2.2.1.6, 4.1.1.1), encoded by MHH_c22050 or MHH_c11080 or MHH_c11090 or MHH_c20530 or MHH_c20540 or MHH_c22030 or MHH_c22040. KEGG R00014.
- CO(2) + ADP + phosphoenolpyruvate <=> ATP + oxaloacetate in the intracellular. ATP:oxaloacetate carboxy-lyase (transphosphorylating;phosphoenolpyruvate-forming) (EC 4.1.1.49), encoded by MHH_c16150 or MHH_c24220. KEGG R00341.
- H2O + acetyl-CoA(4-) + oxaloacetate <=> H(+) + CoA + citrate in the intracellular. acetyl-CoA:oxaloacetate C-acetyltransferase (thioester-hydrolysing) (EC 2.3.3.1, 2.3.3.3, 4.1.3.7), encoded by MHH_c20240. KEGG R00351.
- H2O + cis-aconitate(3-) <=> citrate in the intracellular. citrate hydro-lyase (cis-aconitate-forming) (EC 4.2.1.3, 4.2.1.4), encoded by MHH_c20260. KEGG R01325.
- CoA + citrate + ATP <=> acetyl-CoA(4-) + oxaloacetate + ADP + phosphate in the intracellular. acetyl-CoA:oxaloacetate C-acetyltransferase [(pro-S)-carboxymethyl-forming, ADP-phosphorylating] (EC 2.3.3.8, 4.1.3.6), encoded by MHH_c20240. KEGG R00352.
- dihydrolipoylprotein + acetyl-CoA(4-) <=> CoA + [Dihydrolipoyllysine-residue acetyltransferase] S-acetyldihydrolipoyllysine in the intracellular. acetyl-CoA:enzyme N6-(dihydrolipoyl)lysine S-acetyltransferase (EC 2.3.1.12), encoded by MHH_c22040 or MHH_c22030 or MHH_c22050. KEGG R02569.
- H(+) + CO(2) + reduced ferredoxin + acetyl-CoA(4-) <=> CoA + oxidized ferredoxin + pyruvate in the intracellular. pyruvate:ferredoxin 2-oxidoreductase (CoA-acetylating) (EC 1.2.7.-, 1.2.7.1), encoded by MHH_c11930 or MHH_c22030 or MHH_c22040 or MHH_c22050. KEGG R01196.
- 2 H(+) + CO(2) + 2 reduced ferredoxin + succinyl-CoA(5-) <=> CoA + 2 oxidized ferredoxin + 2-oxoglutarate in the intracellular. 2-oxoglutarate:ferredoxin oxidoreductase (decarboxylating) (EC 1.2.7.3), encoded by MHH_c18290 or MHH_c18300 or MHH_c22030. KEGG R01197.
- NAD(+) + isocitrate(3-) <=> NADH(2-) + CO(2) + 2-oxoglutarate in the intracellular. Isocitrate:NAD+ oxidoreductase (decarboxylating) (EC 1.1.1.286, 1.1.1.41), encoded by MHH_c20250. KEGG R00709.
- H(+) + oxaloacetate + GTP <=> CO(2) + GDP(2-) + phosphoenolpyruvate in the intracellular. GTP:oxaloacetate carboxy-lyase (adding GTP;phosphoenolpyruvate-forming) (EC 4.1.1.32), encoded by MHH_c16150 or MHH_c24220. KEGG R00431.
- H(+) + CO(2) + phosphoenolpyruvate + IDP <=> ITP(3-) + oxaloacetate in the intracellular. ITP:oxaloacetate carboxy-lyase (adding ITP; phosphoenolpyruvate-forming) (EC 4.1.1.32, 4.1.1.49), encoded by MHH_c16150 or MHH_c24220. KEGG R00726.
- H(+) + phosphate + IDP + succinyl-CoA(5-) <=> CoA + succinate(2-) + ITP(3-) in the intracellular. Succinate:CoA ligase (IDP-forming) (EC 6.2.1.4), encoded by MHH_c18260 or MHH_c18270. KEGG R00727.
- ADP + phosphate + succinyl-CoA(5-) <=> CoA + succinate(2-) + ATP in the intracellular. Succinate:CoA ligase (ADP-forming) (EC 6.2.1.4, 6.2.1.5), encoded by MHH_c18260 or MHH_c18270. KEGG R00405.
- H(+) + CoA + succinate(2-) + GTP <=> GDP(2-) + phosphate + succinyl-CoA(5-) in the intracellular. Succinate:CoA ligase (GDP-forming) (EC 6.2.1.4), encoded by MHH_c18260 or MHH_c18270. KEGG R00432.
- dihydrolipoylprotein + succinyl-CoA(5-) <=> CoA + [Dihydrolipoyllysine-residue succinyltransferase] S-succinyldihydrolipoyllysine in the intracellular. succinyl-CoA:enzyme N6-(dihydrolipoyl)lysine S-succinyltransferase (EC 2.3.1.61), encoded by MHH_c18290 or MHH_c18300 or MHH_c22030. KEGG R02570.
- succinate(2-) + Ubiquinone <=> Ubiquinol + fumarate(2-) in the intracellular. Succinate:ubiquinone oxidoreductase (EC 1.3.5.1), encoded by MHH_c04550 or MHH_c04560 or MHH_c04570 or MHH_c04580. KEGG R02164.
- H2O + fumarate(2-) <=> (S)-malate in the intracellular. (S)-malate hydro-lyase (fumarate-forming) (EC 4.2.1.2), encoded by MHH_c04430. KEGG R01082.
- H(+) + NADH(2-) + oxaloacetate <=> NAD(+) + (S)-malate in the intracellular. (S)-malate:NAD+ oxidoreductase (EC 1.1.1.299, 1.1.1.37, 1.1.1.38), encoded by MHH_c28760. KEGG R00342.
- H(+) + NADH(2-) + Enzyme N6-(lipoyl)lysine <=> dihydrolipoylprotein + NAD(+) in the intracellular. enzyme N6-(dihydrolipoyl)lysine:NAD+ oxidoreductase (EC 1.8.1.4), encoded by MHH_c22030 or MHH_c18290 or MHH_c18300 or MHH_c22040 or MHH_c22050. KEGG R07618.
- pyruvate + ATP + bicarbonate <=> H(+) + oxaloacetate + ADP + phosphate in the intracellular. Pyruvate:carbon-dioxide ligase (ADP-forming) (EC 6.4.1.1), encoded by MHH_c10410 or MHH_c10420 or MHH_c10430. KEGG R00344.
- H(+) + oxalatosuccinate(3-) + NADPH <=> NADP(+) + isocitrate(3-) in the intracellular. Isocitrate:NADP+ oxidoreductase (EC 1.1.1.42), encoded by MHH_c20250. KEGG R01899.
- H2O + cis-aconitate(3-) <=> isocitrate(3-) in the intracellular. isocitrate hydro-lyase (cis-aconitate-forming) (EC 4.2.1.3), encoded by MHH_c20260. KEGG R01900.

Genes: MHH_c22050, MHH_c11080, MHH_c11090, MHH_c20530, MHH_c20540, MHH_c22030, MHH_c22040, MHH_c18290, MHH_c18300, MHH_c16150, MHH_c24220, MHH_c18260, MHH_c18270, MHH_c20250, MHH_c04430, MHH_c20260, MHH_c20240, MHH_c28760, MHH_c11930, MHH_c10410, MHH_c10420, MHH_c10430, MHH_c04550, MHH_c04560, MHH_c04570, MHH_c04580